423212.4 (emmamglass/PATHGENN): Nitrotoluene degradation
Organism: Legionella pneumophila 2300/99 Alcoy
4 reactions and 2 genes.
The model file names no subsystems; reactions are grouped by the subsystem or pathway that their identifiers have in BiGG, VMH, KEGG or MetaCyc, so a group may be only a fragment of its pathway.
Identifiers like mhib:MHIB_33190 are KEGG genes, often of other species, which seem to stand in for this genome's matching genes.

- 2,4-Diamino-6-nitrotoluene + Acetyl-CoA => 4-Acetamido-2-amino-6-nitrotoluene + CoA in the cytosol. acetyl-CoA:2,4-diamino-6-nitrotoluene N-acetyltransferase (EC 2.3.1.5), encoded by mhib:MHIB_33190.
- Trinitrotoluene + 2 NADPH + 2 H+ <=> 4-Hydroxylamino-2,6-dinitrotoluene + H2O + 2 NADP in the cytosol. rxn07804 (EC 1.-.-.-), encoded by lpc:LPC_0411.
- 2 NADH + 2 H+ + Trinitrotoluene <=> H2O + 2 NAD + 4-Hydroxylamino-2,6-dinitrotoluene in the cytosol. rxn07807 (EC 1.-.-.-), encoded by lpc:LPC_0411.
- 2 NADH + 2 H+ + Trinitrotoluene <=> 2-Hydroxylamino-4,6-dinitrotoluene + H2O + 2 NAD in the cytosol. rxn07832 (EC 1.-.-.-), encoded by lpc:LPC_0411.